kegg_model (ArnaudBelcour/kegg2bipartitegraph): genome-scale metabolic model of an organism or community that the file does not name (continued)
- O-glycan biosynthesis, mucin type core: 6, 7
- Coenzyme A biosynthesis, pantothenate => CoA: 6, 12
- Thiamine biosynthesis, archaea, AIR (+ NAD+) => TMP/TPP: 6, 10
- Clavaminate biosynthesis, arginine + glyceraldehyde-3P => clavaminate: 6, 4
- Tetrahydrobiopterin biosynthesis, GTP => BH4: 6, 6
- Ornithine-ammonia cycle: 6, 11
- Phthalate degradation, phthalate => protocatechuate: 6, 10
- Roseoflavin biosynthesis, FMN => roseoflavin: 6, 2
- Tyrosine degradation, tyrosine => homogentisate: 6, 18
- Keratan sulfate degradation: 6, 4
- Cysteine biosynthesis, methionine => cysteine: 6, 8
- Cyclooctatin biosynthesis, dimethylallyl-PP + isopentenyl-PP => cyclooctatin: 6, 9
- Naphthalene degradation, naphthalene => salicylate: 6, 9
- Tryptophan biosynthesis, chorismate => tryptophan: 6, 15
- Denitrification, nitrate => nitrogen: 6, 16
- C-1027 benzoxazolinate moiety biosynthesis, chorismate => benzoxazolinyl-CoA: 6, 8
- Menaquinone biosynthesis, futalosine pathway: 6, 7
- Spirilloxanthin biosynthesis, bacteria, lycopene => spirilloxanthin: 6, 3
- F420 biosynthesis, archaea: 6, 7
- Dimethylsulfoniopropionate (DMSP) degradation, cleavage pathway, DMSP => acrylate => acetyl-CoA: 6, 9
- Rebeccamycin biosynthesis, tryptophan => rebeccamycin: 6, 7
- Galactonate degradation, De Ley-Doudoroff pathway, galactonate => glycerate-3P: 6, 13
- Semi-phosphorylative Entner-Doudoroff pathway, gluconate => glycerate-3P: 6, 13
- Biotin biosynthesis, BioW pathway, pimelate => pimeloyl-CoA => biotin: 6, 7
- Bacterioruberin biosynthesis, archaea, lycopene => bacterioruberin: 6, 3
- Fumigaclavine biosynthesis, chanoclavine-I aldehyde => fumigaclavine C: 6, 4
- Schizokinen biosynthesis, glutamate => schizokinen: 6, 7
- Crocin biosynthesis, crocetin => crocin: 6, 2
- Sulfoquinovose degradation, sulfoglycolytic Entner-Doudoroff pathway, sulfoquinovose => (S)-3-sulfolactate: 6, 5
- Ethynylserine biosynthesis, lysine => ethynylserine: 6, 5
- CDP-Tyv biosynthesis, Glc-1P => CDP-Par => CDP-Tyv: 6, 6
- Cycloserine biosynthesis, arginine/serine => cycloserine: 6, 8
- Steroid hormone biosynthesis, cholesterol => pregnenolone => progesterone: 6, 2
- Biotin biosynthesis, pimeloyl-ACP/CoA => biotin: 6, 6
- Alcaligin biosynthesis, putrescine => alcaligin: 6, 5
- Isoleucine biosynthesis, threonine => 2-oxobutanoate => isoleucine: 6, 8
- Flavone degradation, luteolin/apigenin => DHCA/phloretate: 6, 3
- Ornithine biosynthesis, glutamate => ornithine: 6, 16
- Und-P-alpha-L-Ara4N biosynthesis, UDP-Glc => UDP-L-Ara4FN => Und-P-alpha-L-Ara4N: 6, 5
- CMP-Neu5Ac/Neu5Gc biosynthesis, animals, UDP-GlcNAc => CMP-Neu5Ac => CMP-Neu5Gc: 6, 11
- Arabinogalactan biosynthesis - Mycobacterium: 6, 5
- Dissimilatory nitrate reduction, nitrate => ammonia: 5, 16
- Pentose phosphate pathway, oxidative phase, glucose-6P => ribulose-5P: 5, 6
- Coenzyme M biosynthesis: 5, 10
- Benzoate degradation, cyclohexanecarboxylic acid =>pimeloyl-CoA: 5, 5
- Flavanone biosynthesis, phenylalanine => naringenin: 5, 6
- Dermatan sulfate degradation: 5, 4
- Glycogen biosynthesis, glucose-1P => glycogen/starch: 5, 14
- Arginine succinyltransferase pathway, arginine => glutamate: 5, 5
- Ketone body biosynthesis, acetyl-CoA => acetoacetate/3-hydroxybutyrate/acetone: 5, 9
- Calicheamicin orsellinate moiety biosynthesis, malonyl-CoA => orsellinate-ACP => 5-iodo-2,3-dimethoxyorsellinate-ACP: 5, 5
- Guanine ribonucleotide biosynthesis, IMP => GDP,GTP: 5, 5
- Elloramycin biosynthesis, 8-demethyltetracenomycin C => elloramycin A: 5, 5
- Lysine biosynthesis, 2-oxoglutarate => 2-oxoadipate: 5, 10
- Violacein biosynthesis, tryptophan => violacein: 5, 6
- Proline metabolism: 5, 4
- Glucuronate degradation, glucuronate => pyruvate + glyceraldehyde-3P: 5, 11
- Pyrimidine ribonucleotide biosynthesis, UMP => UDP/UTP,CDP/CTP: 5, 6
- Molybdenum cofactor biosynthesis, GTP => molybdenum cofactor: 5, 9
- Sulfoquinovose degradation, beta-sulfoquinovose => isethionate: 5, 6
- Fatty acid biosynthesis, initiation: 5, 26
- Leucine biosynthesis, 2-oxoisovalerate => 2-oxoisocaproate: 5, 7
- dTDP-L-megosamine biosynthesis: 5, 5
- GDP-D-Rha4N biosynthesis, Fru-6P => GDP-D-Rha4N: 5, 12
- Fumiquinazoline biosynthesis, tryptophan + alanine + anthranilate => fumiquinazoline: 5, 4
- ADP-LDmanHep biosynthesis, sedoheptulose-7P => ADP-LDmanHep: 5, 6
- Dapdiamides biosynthesis, L-2,3-diaminopropanoate => dapdiamide A/B/C: 5, 3
- GABA (gamma-Aminobutyrate) shunt: 5, 10
- Ergothioneine biosynthesis, bacteria, histidine => ergothioneine: 5, 11
- Menaquinone biosynthesis, modified futalosine pathway: 5, 5
- Benzoyl-CoA degradation, benzoyl-CoA => 3-hydroxypimeloyl-CoA: 5, 9
- Okenone biosynthesis, bacteria, lycopene => okenone: 5, 9
- C1-unit interconversion, eukaryotes: 5, 9
- UDP-GalNAc biosynthesis, Fru-6P => UDP-GalNAc: 5, 5
- Paspaline biosynthesis, geranylgeranyl-PP + indoleglycerol phosphate => paspaline: 5, 3
- Ascorbate degradation, ascorbate => D-xylulose-5P: 5, 7
- Biotin biosynthesis, BioU pathway, pimeloyl-ACP/CoA => biotin: 5, 5
- Urea cycle: 5, 6
- GABA biosynthesis, eukaryotes, putrescine => GABA: 5, 5
- dTDP-L-oleandrose biosynthesis: 5, 5
- dTDP-L-mycarose biosynthesis: 5, 6
- dTDP-D-forosamine biosynthesis: 5, 5
- Galacturonate degradation, fungi, galacturonate => glycerol: 5, 6
- N-glycan biosynthesis, high-mannose type: 5, 4
- N-glycan precursor trimming: 5, 4
- Reticuline biosynthesis, dopamine + 4HPAA => (S)-reticuline: 5, 5
- Pantothenate biosynthesis, 2-oxoisovalerate/spermine => pantothenate: 5, 13
- Galacturonate degradation, bacteria, galacturonate => pyruvate + glyceraldehyde-3P: 5, 12
- C21-Steroid hormone biosynthesis, progesterone => cortisol/cortisone: 5, 6
- Biosynthesis of siderophore group nonribosomal peptides: 5, 11
- Ectoine biosynthesis, aspartate => ectoine: 5, 9
- Ornithine biosynthesis, mediated by LysW, glutamate => ornithine: 5, 6
- Pterocarpan biosynthesis, daidzein => medicarpin: 5, 5
- Glucosinolate biosynthesis, tryptophan => glucobrassicin: 5, 6
- Homoprotocatechuate degradation, homoprotocatechuate => 2-oxohept-3-enedioate: 5, 5
- CDP-Abe biosynthesis, Glc-1P => CDP-Abe: 5, 6
- Cyanogenic glycoside biosynthesis, tyrosine => dhurrin: 5, 3
- Pyrimidine degradation, uracil => 3-hydroxypropanoate: 5, 10
- Biotin biosynthesis, BioI pathway, long-chain-acyl-ACP => pimeloyl-ACP => biotin: 5, 6
- Lysine biosynthesis, mediated by LysW, 2-aminoadipate => lysine: 5, 6
- Sphingosine biosynthesis: 5, 13
- Oleandomycin biosynthesis, malonyl-CoA + methylmalonyl-CoA => 8,8a-deoxyoleandolide => oleandomycin: 5, 7
- Pentose phosphate pathway, non-oxidative phase, fructose-6P => ribose-5P: 5, 6
- Cremeomycin biosynthesis, aspartate/3,4-AHBA => cremeomycin: 5, 5
- Adenine ribonucleotide biosynthesis, IMP => ADP,ATP: 5, 7
- Pantothenate biosynthesis, valine/L-aspartate => pantothenate: 5, 11
- dTDP-Qui3NAc biosynthesis, Glc-1P => dTDP-Qui3NAc: 5, 8
- Guanine ribonucleotide degradation, GMP => Urate: 5, 23
- KDO2-lipid A modification pathway: 5, 6
- Methionine degradation: 5, 8
- UDP-ManNAc3NAcA biosynthesis, UDP-GlcNAc => UDP-ManNAc3NAcA: 5, 8
- dTDP-6-deoxy-L-Tal biosynthesis, Glc-1P => dTDP-6-deoxy-L-Tal: 5, 7
- GABA biosynthesis, prokaryotes, putrescine => GABA: 5, 4
- Assimilatory sulfate reduction, sulfate => H2S: 5, 13
- dTDP-D-Fuc3NAc biosynthesis, Glc-1P => dTDP-D-Fuc3NAc: 5, 6
- Cumate degradation, p-cumate => 2-oxopent-4-enoate + 2-methylpropanoate: 5, 8
- Galactofuranan biosynthesis, decaprenyl phosphate + UDP-GlcNAc (+ dTDP-Rha/UDP-Galf) => GL-5: 5, 4
- Catecholamine biosynthesis, tyrosine => dopamine => noradrenaline => adrenaline: 5, 6
- Creatine pathway: 4, 4
- dTDP-D-Fucf biosynthesis, Glc-1P => dTDP-D-Fucf: 4, 5
- C-1027 beta-amino acid moiety biosynthesis, tyrosine => 3-chloro-4,5-dihydroxy-beta-phenylalanyl-PCP: 4, 5
- Molting hormone biosynthesis, insects, 2,22,25-trideoxyecdysone => ecdysone => 20-hydroxyecdysone: 4, 4
- Vibrioferrin biosynthesis, serine + citrate => vibrioferrin: 4, 4
- Thyroid hormone biosynthesis, tyrosine => triiodothyronine/thyroxine: 4, 1
- Benzene/toluene degradation, benzene => catechol / toluene => 3-methylcatechol: 4, 5
- Kedarcidin 2-hydroxynaphthoate moiety biosynthesis, malonyl-CoA => 3,6,8-trihydroxy-2-naphthoate => 3-hydroxy-7,8-dimethoxy-6-isopropoxy-2-naphthoyl-CoA: 4, 4
- Proline degradation, proline => glutamate: 4, 3
- UDP-L-FucNAc biosynthesis, UDP-GlcNAc => UDP-L-FucNAc: 4, 4
- Formaldehyde assimilation, xylulose monophosphate pathway: 4, 15
- Melatonin biosynthesis, animals, tryptophan => serotonin => melatonin: 4, 7
- Glycine cleavage system: 4, 6
- Xanthophyll cycle: 4, 2
- Phenylalanine biosynthesis, chorismate => arogenate => phenylalanine: 4, 14
- UDP-GlcNAc biosynthesis, eukaryotes, Fru-6P => UDP-GlcNAc: 4, 7
- Betaine metabolism, animals, betaine => glycine: 4, 9
- Glycosaminoglycan biosynthesis, linkage tetrasaccharide: 4, 4
- Anammox, nitrite + ammonia => nitrogen: 4, 6
- Dimethylsulfoniopropionate (DMSP) degradation, demethylation pathway, DMSP => methanethiol: 4, 4
- GPI-anchor remodeling: 4, 4
- Dimethylsulfoniopropionate (DMSP) degradation, cleavage pathway, DMSP => acetyl-CoA: 4, 4
- Lutein biosynthesis, plants, lycopene => lutein: 4, 5
- Neurosporaxanthin biosynthesis, fungi, lycopene => neurosporaxanthin: 4, 4
- C10-C20 isoprenoid biosynthesis, plants: 4, 7
- C10-C20 isoprenoid biosynthesis, non-plant eukaryotes: 4, 7
- C10-C20 isoprenoid biosynthesis, bacteria: 4, 7
- C10-C20 isoprenoid biosynthesis, archaea: 4, 7
- C1-unit interconversion, prokaryotes: 4, 8
- UDP-GlcNAc biosynthesis, prokaryotes, Fru-6P => UDP-GlcNAc: 4, 8
- Ectoine degradation, ectoine => aspartate: 4, 5
- Formaldehyde assimilation, ribulose monophosphate pathway: 4, 14
- Sulfoglycolipids biosynthesis, ceramide/1-alkyl-2-acylglycerol => sulfatide/seminolipid: 4, 2
- dTDP-D-desosamine biosynthesis: 4, 9
- Heme biosynthesis, archaea, siroheme => heme: 4, 5
- Neocarzinostatin naphthoate moiety biosynthesis, malonyl-CoA => 2-hydroxy-5-methyl-1-naphthoate => 2-hydroxy-7-methoxy-5-methyl-1-naphthoyl-CoA: 4, 4
- Aerobactin biosynthesis, lysine => aerobactin: 4, 4
- UDP-GalNAcA biosynthesis, UDP-GlcNAc => UDP-GalNAcA: 4, 5
- Astaxanthin biosynthesis, beta-carotene => astaxanthin: 4, 3
- Thiamine salvage pathway, HMP/HET => TMP: 4, 8
- Carbazole degradation, carbazole => 2-oxopent-4-enoate + anthranilate: 4, 6
- Equol biosynthesis, daidzein => equol: 4, 4
- Chanoclavine aldehyde biosynthesis, tryptophan => chanoclavine-I aldehyde: 4, 3
- dTDP-D-angolosamine biosynthesis: 4, 4
- dTDP-L-olivose biosynthesis: 4, 4
- Entner-Doudoroff pathway, glucose-6P => glyceraldehyde-3P + pyruvate: 4, 9
- Isoleucine biosynthesis, pyruvate => 2-oxobutanoate: 4, 4
- Abscisic acid biosynthesis, plants, 9'-cis-neoxanthin/9-cis-violaxanthin => abscisic acid: 4, 3
- Pyrrolnitrin biosynthesis, tryptophan => pyrrolnitrin: 4, 4
- Proline biosynthesis, glutamate => proline: 4, 4
- Polyamine biosynthesis, arginine => agmatine => putrescine => spermidine: 4, 8
- GDP-DDmanHep biosynthesis, sedoheptulose-7P => GDP-DDmanHep: 4, 4
- Lipoic acid biosynthesis, plants and bacteria, octanoyl-ACP => dihydrolipoyl-E2/H: 4, 6
- Tyrosine biosynthesis, chorismate => arogenate => tyrosine: 4, 15
- Ceramide biosynthesis: 4, 10
- Triacylglycerol biosynthesis: 4, 27
- Inositol phosphate metabolism, Ins(1,3,4,5)P4 => Ins(1,3,4)P3 => myo-inositol: 4, 9
- C21-Steroid hormone biosynthesis, progesterone => corticosterone/aldosterone: 4, 3
- Inositol phosphate metabolism, PI=> PIP2 => Ins(1,4,5)P3 => Ins(1,3,4,5)P4: 4, 13
- Melatonin biosynthesis, plants, tryptophan => serotonin => melatonin: 4, 8
- Isoflavone biosynthesis, liquiritigenin/naringenin => daidzein/genistein: 4, 2
- CMP-KDO biosynthesis, ribulose-5P => CMP-KDO: 4, 5
- UDP-Glc biosynthesis, Glc => UDP-Glc: 4, 12
- Zeaxanthin biosynthesis, lycopene => beta-carotene => zeaxanthin: 4, 10
- Galactose degradation, Leloir pathway, galactose => alpha-D-glucose-1P: 4, 5
- Coenzyme F430 biosynthesis, sirohydrochlorin => coenzyme F430: 4, 5
- Hydroxyproline degradation, trans-4-hydroxy-L-proline => 2-oxoglutarate: 4, 9
- UDP-MurNAc biosynthesis, anhMurNAc => UDP-MurNAc: 4, 4
- Putrebactin biosynthesis, putrescine => putrebactin: 4, 4
- Dissimilatory sulfate reduction, sulfate => H2S: 4, 15
- dTDP-Qui4NAc biosynthesis, Glc-1P => dTDP-Qui4NAc: 4, 8
- Sulfoquinovose degradation, sulfoglycolytic Embden-Meyerhof pathway, beta-sulfoquinovose => (S)-DHPS: 4, 5
- dTDP-L-Rha biosynthesis, Glc-1P => dTDP-L-Rha: 4, 6
- Catechol ortho-cleavage, catechol => 3-oxoadipate: 4, 5
- Tyrosine biosynthesis, chorismate => HPP => tyrosine: 4, 25
- GDP-L-Col biosynthesis, GDP-Man => GDP-L-Col: 4, 3
- dTDP-D-Fuc4NAc biosynthesis, Glc-1P => dTDP-D-Fuc4NAc: 4, 5
- C4-dicarboxylic acid cycle, NADP - malic enzyme type: 4, 4
- Staphylopine biosynthesis, L-histidine => staphylopine: 3, 3
- dTDP-beta-L-noviose biosynthesis: 3, 4
- Sulfur oxidation, tetrathionate intermediate (S4I) pathway, thiosulfate => sulfur + sulfate + thiosulfate: 3, 5
- Phosphatidylcholine (PC) biosynthesis, PE => PC: 3, 4
- Sulfoquinovose degradation, sulfoquinovose => glucose: 3, 3
- CMP-Leg5Ac7Ac biosynthesis, UDP-BacNAc4NAc => CMP-Leg5Ac7Ac: 3, 3
- Rhizoferrin biosynthesis, ornithine + citrate => rhizoferrin: 3, 2
- Phosphatidylethanolamine (PE) biosynthesis, PA => PS => PE: 3, 4
- Sulfur reduction, sulfur => sulfide: 3, 4
- UDP-QuiNAc biosynthesis, UDP-GlcNAc => UDP-QuiNAc: 3, 6
- GDP-Man biosynthesis, Man => GDP-Man: 3, 8
- GDP-Man biosynthesis, Fru-6P => GDP-Man: 3, 10
- C4-dicarboxylic acid cycle, phosphoenolpyruvate carboxykinase type: 3, 8
- GDP-D-Rha4NAc biosynthesis, GDP-Man => GDP-D-Rha4N => GDP-D-Rha4NAc: 3, 3
- Flavonoid biosynthesis, naringenin => pelargonidin: 3, 3
- UDP-GlcNAc biosynthesis, GlcNAc => UDP-GlcNAc: 3, 8
- D-Arginine racemization, D-arginine => L-arginine: 3, 2
- Ditryptophenaline biosynthesis, tryptophan + phenylalanine => ditryptophenaline: 3, 3
- Methane oxidation, methanotroph, methane => formaldehyde: 3, 12
- Ergothioneine biosynthesis, fungi, histidine => ergothioneine: 3, 4
- UDP-yelosamine biosynthesis, UDP-GlcNAc => UDP-yelosamine: 3, 6
- UDP-BacNAc4NAc biosynthesis, UDP-GlcNAc => UDP-BacNAc4NAc: 3, 7
- UDP-D-FucNAc4N biosynthesis, UDP-GlcNAc => UDP-D-FucNAc4N: 3, 6
- Pentose phosphate pathway, archaea, fructose-6P => ribose-5P: 3, 6
- Inositol phosphate metabolism, Ins(1,3,4)P3 => phytate: 3, 5
- Arginine biosynthesis, ornithine => arginine: 3, 4
- Propanoyl-CoA metabolism, propanoyl-CoA => succinyl-CoA: 3, 19
- Ethylene biosynthesis, methionine => ethylene: 3, 4
- GDP-6-deoxy-Tal biosynthesis, GDP-Man => GDP-6-deoxy-Tal: 3, 2
- Grixazone biosynthesis, aspartate 4-semialdehyde => grixazone B: 3, 3
- Glycosaminoglycan biosynthesis, chondroitin sulfate backbone: 3, 5
- Cymene degradation, p-cymene => p-cumate: 3, 4
- CMP-KDN biosynthesis, Man-6P => CMP-KDN: 3, 5
- Phenylalanine biosynthesis, chorismate => phenylpyruvate => phenylalanine: 3, 24
- Conjugated bile acid biosynthesis, cholate => taurocholate/glycocholate: 3, 2
- UDP-Xyl/L-Ara biosynthesis, UDP-Glc => UDP-Xyl => UDP-L-Ala: 3, 4
- Phosphatidylethanolamine (PE) biosynthesis, ethanolamine => PE: 3, 5
- 3,6-Dimethylsalicylyl-CoA biosynthesis, malonyl-CoA => 6-methylsalicylate => 3,6-dimethylsalicylyl-CoA: 3, 3
- dTDP-D-mycaminose biosynthesis: 3, 5
- Phosphatidylcholine (PC) biosynthesis, choline => PC: 3, 7
- Assimilatory sulfate reduction, plants, sulfate => H2S: 3, 7
- Kanosamine biosynthesis, glucose-6P => kanosamine: 3, 3
- Complete nitrification, comammox, ammonia => nitrite => nitrate: 3, 11
- GDP-D-Rha biosynthesis, GDP-Man => GDP-D-Rha: 3, 2
- Acylglycerol degradation: 3, 17
- UDP-L-Rha biosynthesis, UDP-Glc => UDP-L-Rha: 3, 2
- Acetyl-CoA pathway, CO2 => acetyl-CoA: 3, 7
- Kedarcidin 2-aza-3-chloro-beta-tyrosine moiety biosynthesis, azatyrosine => 2-aza-3-chloro-beta-tyrosyl-PCP: 3, 4
- Sulfoquinovosyldiacylglycerol (SQDG) biosynthesis, glucose-1P => SQDG: 3, 6
- Pectin degradation: 3, 4
- UDP-GlcA biosynthesis, myo-inositol => GlcA => UDP-GlcA: 3, 3
- Penicillin biosynthesis, aminoadipate + cycteine + valine => penicillin: 3, 3
- Terpentecin biosynthesis, GGAP => terpentecin: 3, 2
- Polyamine biosynthesis, arginine => ornithine => putrescine: 3, 3
- Toluene degradation, toluene => benzoate: 3, 10
- Maduropeptin beta-hydroxy acid moiety biosynthesis, tyrosine => 3-(4-hydroxyphenyl)-3-oxopropanoyl-PCP: 3, 3
- Staphyloferrin A biosynthesis, L-ornithine => staphyloferrin A: 3, 5
- Carbapenem-3-carboxylate biosynthesis, pyrroline-5-carboxylate + malonyl-CoA => carbapenem-3-carboxylate: 3, 5
- CMP-Neu5Ac biosynthesis, bacteria, UDP-GlcNAc => CMP-Neu5Ac: 3, 6
- Cholecalciferol biosynthesis: 3, 2
- Lipoic acid biosynthesis, animals and bacteria, octanoyl-ACP => dihydrolipoyl-H => dihydrolipoyl-E2: 3, 6
- Glycosaminoglycan biosynthesis, heparan sulfate backbone: 3, 5
- GDP-D-Rha4NFormyl biosynthesis, GDP-Man => GDP-D-Rha4N => GDP-D-Rha4NFormyl: 3, 3
- Glycosphingolipid biosynthesis, ganglio series, LacCer => GT3: 3, 3
- dTDP-6-deoxy-D-allose biosynthesis: 3, 3
- Serine biosynthesis, glycerate-3P => serine: 3, 7
- UDP-L-Ara biosynthesis, L-Ala => UDP-L-Ala: 2, 2
- Ergothioneine anaerobic biosynthesis, histidine => ergothioneine: 2, 3
- UDP-D-FucNAc biosynthesis, UDP-GlcNAc => UDP-D-FucNAc: 2, 5
- Flavanone biosynthesis, p-coumaroyl-CoA => liquiritigenin: 2, 3
- CAM (Crassulacean acid metabolism), dark: 2, 4
- Sphingosine degradation: 2, 2
- Cysteine biosynthesis, homocysteine + serine => cysteine: 2, 4
- Glycosphingolipid biosynthesis, globo-series, LacCer => Gb4Cer: 2, 2
- Glycosphingolipid biosynthesis, neolacto-series, LacCer => nLc4Cer: 2, 5
- Cysteine biosynthesis, serine => cysteine: 2, 7
- Lipoic acid biosynthesis, octanoyl-CoA => dihydrolipoyl-E2: 2, 2
- Plastoquinone biosynthesis, homogentisate + solanesyl-PP => plastoquinol: 2, 3
- Nitrification, ammonia => nitrite: 2, 4
- Phosphate acetyltransferase-acetate kinase pathway, acetyl-CoA => acetate: 2, 5
- UDP-Gal biosynthesis, Gal => UDP-Gal: 2, 2
- Benzene degradation, benzene => catechol: 2, 6
- Nitrogen fixation, nitrogen => ammonia: 2, 8
- Glutathione biosynthesis, glutamate => glutathione: 2, 7
- UDP-XylNAc biosynthesis, UDP-GlcNAc => UDP-XylNAc: 2, 4
- Dimethylsulfoniopropionate (DMSP) degradation, cleavage pathway, DMSP => propionyl-CoA: 2, 4
- GDP-L-Fuc biosynthesis, GDP-Man => GDP-L-Fuc: 2, 2
- GDP-L-Fuc biosynthesis, L-Fuc => GDP-L-Fuc: 2, 4
- Lactosylceramide biosynthesis: 2, 3
- UDP-GlcA/GalA biosynthesis, UDP-Glc => UDP-GlcA => UDP-GalA: 2, 2
- Chondroitin sulfate degradation: 2, 2
- Glycosphingolipid biosynthesis, lacto-series, LacCer => Lc4Cer: 2, 4
- Anthranilate degradation, anthranilate => catechol: 2, 7
- UDP-Galf biosynthesis, UDP-Glc => UDP-Galf: 2, 4
- Lipoic acid biosynthesis, eukaryotes, octanoyl-ACP => dihydrolipoyl-H: 2, 4
- Glycogen degradation, glycogen => glucose-6P: 2, 9
- UDP-ManNAcA biosynthesis, UDP-GlcNAc => UDP-ManNAcA: 2, 2
- Salicylate degradation, salicylate => gentisate: 2, 4
- Terephthalate degradation, terephthalate => 3,4-dihydroxybenzoate: 2, 4
- CAM (Crassulacean acid metabolism), light: 2, 2
- Sulfur oxidation, SOX system, thiosulfate => sulfate: 1, 7
- Succinate dehydrogenase (ubiquinone): 1, 2
- Cytochrome bc1 complex: 1, 0
- Cytochrome bd ubiquinol oxidase: 1, 2
- Sulfide oxidation, sulfide => sulfur: 1, 2
- Cytochrome aa3-600 menaquinol oxidase: 1, 4
- beta-Oxidation, acyl-CoA synthesis: 1, 3
- Pyridoxal phosphate biosynthesis, R5P + glyceraldehyde-3P + glutamine => pyridoxal-P: 1, 2
- N-glycosylation by oligosaccharyltransferase: 1, 12
- Photosystem II: 1, 2
- Cytochrome b6f complex: 1, 1
- Photosystem I: 1, 3
- Cytochrome o ubiquinol oxidase: 1, 2
- Cytochrome bc1 complex respiratory unit: 1, 0
- Cytochrome c oxidase, prokaryotes: 1, 0
- Cytochrome c oxidase, cbb3-type: 1, 0
- Cytochrome c oxidase: 1, 0
- PRPP biosynthesis, ribose-5P => PRPP: 1, 1
- F-type ATPase, prokaryotes and chloroplasts: 1, 5
- F-type ATPase, eukaryotes: 1, 5
- V-type ATPase, eukaryotes: 1, 5
- V/A-type ATPase, prokaryotes: 1, 5
- Nonribosomal peptide structures: 1, 4
- NADH:quinone oxidoreductase, prokaryotes: 1, 48
- NADH dehydrogenase (ubiquinone) 1 alpha subcomplex: 1, 48
- NADH dehydrogenase (ubiquinone) Fe-S protein/flavoprotein complex, mitochondria: 1, 48
- NADH dehydrogenase (ubiquinone) 1 beta subcomplex: 1, 48
- NADH:ubiquinone oxidoreductase, mitochondria: 1, 48
- NAD(P)H:quinone oxidoreductase, chloroplasts and cyanobacteria: 1, 48
- Succinate dehydrogenase, prokaryotes: 1, 18
- Fumarate reductase, prokaryotes: 1, 18